blankName (saracardoso/Metabolic_Models): Amino sugar and nucleotide sugar metabolism
Organism: Homo sapiens
32 reactions and 31 genes.

1. MAR03986
   2 chitin-component + H2O → chitobiose  (extracellular)
   Genes: CHIT1 or CHIA
   Evidence: PMID 17267599

2. MAR03988, EC 3.2.1.52
   chitobiose + H2O → 2 N-acetylglucosamine  (lysosome)
   Genes: HEXB or HEXD or HEXA
   Evidence: PMID 10481922, 2423070, 6219664, 758959

3. MAR04124, EC 4.1.1.35
   H+ + UDP-glucuronate → CO2 + UDP-xylose  (endoplasmic reticulum)
   Genes: UXS1
   Evidence: PMID 11877387

4. MAR04494, EC 2.7.1.1
   ATP + glucosamine → ADP + glucosamine-6-phosphate + H+  (cytosol)
   Genes: GCK or HKDC1 or HK1 or HK2 or HK3
   Evidence: PMID 16906315, 7061426, 7150652, 8717435

5. MAR04299, EC 3.5.99.6
   glucosamine-6-phosphate + H2O → fructose-6-phosphate + H+ + NH3  (cytosol)
   Genes: GNPDA1 or GNPDA2
   Evidence: PMID 10481053, 12965206, 14484386, 7577655

6. MAR04300, EC 2.6.1.16
   fructose-6-phosphate + glutamine → glucosamine-6-phosphate + glutamate  (cytosol)
   Genes: GFPT2 or GFPT1
   Evidence: PMID 10806197, 1247594

7. MAR04628, EC 2.3.1.4
   acetyl-CoA + glucosamine-6-phosphate → CoA + H+ + N-acetylglucosamine-6-phosphate  (cytosol)
   Genes: GNPNAT1
   Evidence: PMID 10777580, 13428743, 2390284 Closed in the default model.

8. MAR04629, EC 3.5.1.25
   H2O + N-acetylglucosamine-6-phosphate → acetate + glucosamine-6-phosphate  (cytosol)
   Genes: AMDHD2 or CEMP1

9. MAR04631, EC 5.4.2.3
   N-acetylglucosamine-6-phosphate → N-acetylglucosamine-1-phosphate  (cytosol)
   Genes: PGM3
   Evidence: PMID 11004509, 1149741

10. MAR04158, EC 2.7.7.23
   H+ + N-acetylglucosamine-1-phosphate + UTP → PPi + UDP-N-acetylglucosamine  (cytosol)
   Genes: UAP1 or UAP1L1
   Evidence: PMID 6303311

11. MAR04159, EC 5.1.3.7
   UDP-N-acetyl-D-galactosamine ⇌ UDP-N-acetylglucosamine  (cytosol)
   Genes: GALE
   Evidence: PMID 11841944, 2820646, 656081

12. MAR04526, EC 5.1.3.14
   H2O + UDP-N-acetylglucosamine → H+ + N-acetyl-D-mannosamine + UDP  (cytosol)
   Genes: GNE
   Evidence: PMID 10431835, 15748884, 3740419, 4337336, 5063602, 5417402, 9305887, 9305888 Closed in the default model.

13. MAR04527, EC 5.1.3.8
   N-acetyl-D-mannosamine ⇌ N-acetylglucosamine  (cytosol)
   Genes: RENBP
   Evidence: PMID 10502668, 11098137, 3977862, 3995085, 6303311, 9990133

14. MAR04524, EC 2.7.1.59
   ATP + N-acetylglucosamine → ADP + H+ + N-acetylglucosamine-6-phosphate  (cytosol)
   Genes: NAGK
   Evidence: PMID 10824116, 9523722

15. MAR04528, EC 2.7.1.60
   ATP + N-acetyl-D-mannosamine → ADP + H+ + N-acetylmannosamine-6-phosphate  (cytosol)
   Genes: GNE
   Evidence: PMID 10431835, 6303311

16. MAR04529, EC 2.5.1.56, 2.5.1.57
   H2O + N-acetylmannosamine-6-phosphate + PEP → N-acetylneuraminate-9-phosphate + Pi  (cytosol)
   Genes: NANS
   Evidence: PMID 10749855, 11886839, 3977862, 6093772

17. MAR04530, EC 3.1.3.29
   H2O + N-acetylneuraminate-9-phosphate → N-acetylneuraminate + Pi  (cytosol)
   Genes: NANP
   Evidence: PMID 16237198, 6093772, 6651781

18. MAR04531, EC 1.14.18.2
   H+ + N-acetylneuraminate + NADH + O2 → H2O + NAD+ + neungc  (cytosol)
   Evidence: PMID 11522391, 12192086

19. MAR04532, EC 2.7.7.43
   CMP-neuNGc + PPi ⇌ CTP + neungc  (cytosol)
   Genes: CMAS
   Evidence: PMID 1577759, 422125, 4288894, 4803836, 9689047

20. MAR08377, EC 2.7.7.43
   CTP + N-acetylneuraminate → CMP-N-acetylneuraminate + PPi  (cytosol)
   Genes: CMAS

21. MAR08373
   N-acetyl-D-mannosamine + pyruvate ⇌ N-acetylneuraminate  (cytosol)
   Genes: NPL

22. MAR04525, EC 5.1.3.14
   H2O + UDP-N-acetylglucosamine → H+ + N-acetyl-D-mannosamine + UDP  (endoplasmic reticulum)
   Genes: GNE
   Evidence: PMID 10431835, 15748884, 3740419, 4337336, 5063602, 5417402, 9305887, 9305888 Closed in the default model.

23. MAR04533, EC 1.14.18.2
   CMP-neuNGc + H2O + NAD+ → CMP-N-acetylneuraminate + H+ + NADH + O2  (cytosol)
   Evidence: PMID 11211935, 2249689, 8112313 Closed in the default model.

24. MAR04534, EC 1.14.18.2
   CMP-neuNGc + H2O + NADP+ → CMP-N-acetylneuraminate + H+ + NADPH + O2  (cytosol)
   Evidence: PMID 10052592, 1964451, 2249689

25. MAR04536, EC 2.7.7.43
   CMP-N-acetylneuraminate + PPi ⇌ CTP + N-acetylneuraminate  (nucleus)
   Genes: CMAS
   Evidence: PMID 6084482, 9689047

26. MAR08366
   ATP + N-acetylgalactosamine → ADP + H+ + N-acetylgalactosamine-1-phosphate  (cytosol) Closed in the default model.

27. MAR08368
   H+ + N-acetylgalactosamine-1-phosphate + UTP → PPi + UDP-N-acetyl-D-galactosamine  (cytosol) Closed in the default model.

28. MAR08367
   ITP + N-acetylgalactosamine → H+ + IDP + N-acetylgalactosamine-1-phosphate  (cytosol) Closed in the default model.

29. MAR08371
   H2O + mannose-6-phosphate + PEP → 3-deoxy-D-glycero-D-galacto-2-nonulosonic acid-9-phosphate + Pi  (cytosol)
   Genes: NANS

30. MAR08372
   3-deoxy-D-glycero-D-galacto-2-nonulosonic acid-9-phosphate + H2O → 3-deoxy-D-glycero-D-galacto-2-nonulosonic acid + Pi  (cytosol)

31. MAR08375, EC 3.2.1.14
   chitin-component + H2O → N-acetylglucosamine  (cytosol)
   Genes: MANSC1 or CHI3L1 or CHIT1 or CHIA Closed in the default model.

32. MAR08376, EC 3.2.1.14
   chitin-component + H2O → N-acetylglucosamine  (extracellular)
   Genes: CHIA Closed in the default model.

Genes: CHIT1, CHIA, HEXB, HEXD, HEXA, UXS1, UAP1, UAP1L1, GALE, GNPDA1, GNPDA2, GFPT2, GFPT1, GCK, HKDC1, HK1, HK2, HK3, NAGK, GNE, RENBP, NANS, NANP, CMAS, GNPNAT1, AMDHD2, CEMP1, PGM3, NPL, MANSC1, CHI3L1